Heme synthesis in Klebsiella pneumoniae ATCC 25955
Subsystem of AGORA2 Klebsiella pneumoniae ATCC 25955, a genome-scale metabolic model of Klebsiella pneumoniae ATCC 25955, version 2.01. It holds 9 reactions and 9 genes.
Reactions are grouped by the subsystem they have in other AGORA2 strains.

1. Ferrochelatase, Cytosol
   Fe2+ + Protoporphyrin -> 2 H+ + Protoheme  (cytoplasm)
   Genes: K685_RS0120625
   MetaNetX MNXR70157

2. Heme O synthase, EC 2.5.1.-
   Farnesyl diphosphate + H2O + Protoheme -> Heme O + Diphosphate  (cytoplasm)
   Genes: K685_RS0120970
   MetaNetX MNXR83103

3. glutamate-1-semialdehyde aminotransferase, EC 5.4.3.8
   L-Glutamate 1-semialdehyde <-> 5-Amino-4-oxopentanoate  (cytoplasm)
   Genes: K685_RS0105415
   MetaNetX MNXR2422

4. Porphobilinogen Synthase, EC 4.2.1.24
   2 5-Amino-4-oxopentanoate -> 2 H2O + H+ + Porphobilinogen  (cytoplasm)
   Genes: K685_RS0121350
   Rhea 24067; KEGG R00036; MetaNetX MNXR103095

5. Hydroxymethylbilane Synthase, EC 2.5.1.61, 4.3.1.8
   H2O + 4 Porphobilinogen -> Hydroxymethylbilane + 4 Ammonium  (cytoplasm)
   Genes: K685_RS0109065
   Rhea 13188; KEGG R00084; MetaNetX MNXR100658

6. Uroporphyrinogen-Iii Synthase, EC 4.2.1.75
   Hydroxymethylbilane -> H2O + Uroporphyrinogen III  (cytoplasm)
   Genes: WP_012737128.1 or K685_RS0109070
   KEGG R03165; MetaNetX MNXR105139

7. Uroporphyrinogen Decarboxylase (Uroporphyrinogen Iii), EC 4.1.1.37
   4 H+ + Uroporphyrinogen III -> 4 CO2 + Coproporphyrinogen III  (cytoplasm)
   Genes: K685_RS0104765
   KEGG R03197; MetaNetX MNXR105140

8. Coproporphyrinogen Oxidase (O2 Required), EC 1.3.3.3
   Coproporphyrinogen III + 2 H+ + O2 -> 2 CO2 + 2 H2O + Protoporphyrinogen IX  (cytoplasm)
   Genes: K685_RS0102795
   Rhea 18260; KEGG R03220; MetaNetX MNXR96880

9. uroporphyrinogen decarboxylase (uroporphyrinogen I), EC 4.1.1.37
   UroporphyrinogenI + 4 H+ -> 4 CO2 + Coproporphyrinogen I  (cytoplasm)
   Genes: K685_RS0104765
   MetaNetX MNXR5289

Genes: K685_RS0102795, K685_RS0120625, K685_RS0105415, K685_RS0120970, K685_RS0109065, K685_RS0121350, WP_012737128.1, K685_RS0109070, K685_RS0104765